One subsystem of 1896977.0 (lanl/friendlyNets), a genome-scale metabolic model of Clostridium sp. 26_21: 74 reactions and 12 genes.
The model file names no subsystems; reactions are grouped by the subsystem or pathway that their identifiers have in BiGG, VMH, KEGG or MetaCyc, so a group may be only a fragment of its pathway.

- Pb [cytosol] + H2O [cytosol] + ATP [cytosol] => Pb [extracellular space] + ADP [cytosol] + Phosphate [cytosol] + H+ [cytosol]. Lead (Pb+2) ABC transporter, encoded by OKZ56829.1 or OKZ56928.1 or OKZ56899.1 or OKZ56896.1 or OKZ56898.1.
- Phosphoenolpyruvate [cytosol] + Salicin [extracellular space] <=> Pyruvate [cytosol] + Salicin-6P [cytosol]. salicin transport via PEP:Pyr PTS, encoded by OKZ57692.1.
- GLUM [extracellular space] + Phosphoenolpyruvate [cytosol] <=> D-Glucosamine phosphate [cytosol] + Pyruvate [cytosol]. D-glucosamine transport via PEP:Pyr PTS, encoded by OKZ57692.1.
- D-Fructose [extracellular space] + Phosphoenolpyruvate [cytosol] <=> D-fructose-1-phosphate [cytosol] + Pyruvate [cytosol]. D-fructose transport via PEP:Pyr PTS, encoded by OKZ57690.1 or OKZ57690.1 or OKZ57692.1 or OKZ57690.1.
- D-Mannitol [extracellular space] + Phosphoenolpyruvate [cytosol] <=> D-mannitol-1-phosphate [cytosol] + Pyruvate [cytosol]. mannitol transport via PEP:Pyr PTS, encoded by OKZ57692.1.
- Maltose [extracellular space] + Phosphoenolpyruvate [cytosol] <=> maltose-6-phosphate [cytosol] + Pyruvate [cytosol]. maltose transport via PEP:Pyr PTS, encoded by OKZ57692.1.
- Sucrose [extracellular space] + Phosphoenolpyruvate [cytosol] <=> 6-Phosphosucrose [cytosol] + Pyruvate [cytosol]. sucrose transport via PEP:Pyr PTS, encoded by OKZ57692.1.
- Dulcose [extracellular space] + Phosphoenolpyruvate [cytosol] <=> Galactitol 1-phosphate [cytosol] + Pyruvate [cytosol]. Galactitol transport via PEP:Pyr PTS, encoded by OKZ57692.1.
- N-Acetyl-D-glucosamine [extracellular space] + Phosphoenolpyruvate [cytosol] <=> N-Acetyl-D-glucosamine 6-phosphate [cytosol] + Pyruvate [cytosol]. N-Acetyl-D-glucosamine transport via PEP:Pyr PTS, encoded by OKZ57692.1.
- Ursin [extracellular space] + Phosphoenolpyruvate [cytosol] <=> Arbutin-6P [cytosol] + Pyruvate [cytosol]. arbutin transport via PEP:Pyr PTS, encoded by OKZ57692.1.
- Sorbitol [extracellular space] + Phosphoenolpyruvate [cytosol] <=> Sorbitol 6-phosphate [cytosol] + Pyruvate [cytosol]. D-sorbitol transport via PEP:Pyr PTS (periplasm), encoded by OKZ57692.1.
- D-Mannose [extracellular space] + Phosphoenolpyruvate [cytosol] <=> D-mannose-6-phosphate [cytosol] + Pyruvate [cytosol]. D-mannose transport via PEP:Pyr PTS, encoded by OKZ57692.1.
- D-Glucose [extracellular space] + Phosphoenolpyruvate [cytosol] <=> D-glucose-6-phosphate [cytosol] + Pyruvate [cytosol]. D-glucose transport via PEP:Pyr PTS, encoded by OKZ57692.1 or OKZ57691.1.
- TRHL [extracellular space] + Phosphoenolpyruvate [cytosol] <=> Trehalose 6-phosphate [cytosol] + Pyruvate [cytosol]. trehalose transport via PEP:Pyr PTS, encoded by OKZ57692.1.
- Cd2+ [cytosol] + H2O [cytosol] + ATP [cytosol] => Cd2+ [extracellular space] + ADP [cytosol] + Phosphate [cytosol] + H+ [cytosol]. Cadmium-translocating P-type ATPase (EC 3.6.3.3, 3.6.3.46, 3.A.3.-.-), encoded by OKZ56829.1 or OKZ56928.1 or OKZ56899.1 or OKZ56896.1 or OKZ56898.1.
- L-Glutamate [extracellular space] + Na+ [extracellular space] <=> Na+ [cytosol] + L-Glutamate [cytosol]. Na+/glutamate symport, encoded by OKZ57055.1.
- Phosphate [extracellular space] + H2O [cytosol] + ATP [cytosol] => ADP [cytosol] + 2 Phosphate [cytosol] + H+ [cytosol]. phosphate-transporting ATPase (EC 3.6.3.27, 3.A.1.7.-, 7.3.2.1), encoded by OKZ56362.1 or OKZ56936.1 or OKZ57652.1.
- Hg2+ [cytosol] + H2O [cytosol] + ATP [cytosol] => Hg2+ [extracellular space] + ADP [cytosol] + Phosphate [cytosol] + H+ [cytosol]. Mercury (Hg+2) ABC transporter (periplasm), encoded by OKZ56829.1 or OKZ56928.1 or OKZ56899.1 or OKZ56896.1 or OKZ56898.1.
- H2O [cytosol] => H2O [extracellular space]. H2Ot5, no gene assigned.
- Mg [extracellular space] + H2O [cytosol] + ATP [cytosol] => Mg [cytosol] + ADP [cytosol] + Phosphate [cytosol] + H+ [cytosol]. Mg2+-importing ATPase (EC 3.6.3.2, 7.2.2.m), no gene assigned.
- fe3 [extracellular space] + H2O [cytosol] + ATP [cytosol] => fe3 [cytosol] + ADP [cytosol] + Phosphate [cytosol] + H+ [cytosol]. ATP phosphohydrolase (ferric-ion-transporting) (EC 3.6.3.30, 7.2.2.e), no gene assigned.
- CO2 [extracellular space] <=> CO2 [cytosol]. CO2 transporter via diffusion, no gene assigned.
- H+ [extracellular space] + 4-Hydroxybenzoate [extracellular space] => 4-Hydroxybenzoate [cytosol] + H+ [cytosol]. 4-Hydroxybenzoate transport via proton symport, no gene assigned.
- AMP [extracellular space] + H+ [extracellular space] => AMP [cytosol] + H+ [cytosol]. AMP transport in/out via proton symport, no gene assigned.
- CoA [extracellular space] => CoA [cytosol]. CoA transporter, no gene assigned.
- H2O [cytosol] + ATP [cytosol] + ala-L-Thr-L [extracellular space] => ADP [cytosol] + Phosphate [cytosol] + H+ [cytosol] + ala-L-Thr-L [cytosol]. Dipeptide transport via ABC system (ala-thr) (EC 3.A.1.5.-), no gene assigned.
- H+ [extracellular space] + Putrescine [extracellular space] => H+ [cytosol] + Putrescine [cytosol]. Transport of putrescine, extracellular, no gene assigned.
- GTP [extracellular space] => GTP [cytosol]. GTP transport via diffusion (extracellular to periplasm), no gene assigned.
- H2O [cytosol] + ATP [cytosol] + Gly-Met [extracellular space] => ADP [cytosol] + Phosphate [cytosol] + H+ [cytosol] + Gly-Met [cytosol]. oligopeptide-transporting ATPase (EC 3.6.3.23, 3.A.1.5.-), no gene assigned.
- 7-8-Diaminononanoate [cytosol] + H+ [cytosol] => H+ [extracellular space] + 7-8-Diaminononanoate [extracellular space]. Transport of 7,8-diaminononanoate, extracellular, no gene assigned.
- S-Adenosyl-L-methionine [extracellular space] + H+ [extracellular space] => S-Adenosyl-L-methionine [cytosol] + H+ [cytosol]. S-adenosylmethionine permease SAM3, no gene assigned.
- H+ [extracellular space] + Deoxyadenosine [extracellular space] => H+ [cytosol] + Deoxyadenosine [cytosol]. Transport of deoxyadenosine, extracellular, no gene assigned.
- H2O [cytosol] + ATP [cytosol] + Zn2+ [extracellular space] => ADP [cytosol] + Phosphate [cytosol] + Zn2+ [cytosol] + H+ [cytosol]. zinc transport via ABC system (EC 3.A.1.15.-, 7.2.2.s), no gene assigned.
- H+ [extracellular space] + Uridine [extracellular space] => H+ [cytosol] + Uridine [cytosol]. Uridine permease, no gene assigned.
- H+ [extracellular space] + L-Isoleucine [extracellular space] => H+ [cytosol] + L-Isoleucine [cytosol]. Branched chain amino acid:H+ symporter (Isoleucine), no gene assigned.
- NAD [cytosol] + 2.8 H+ [extracellular space] + 2-Demethylmenaquinol 8 [cytosol] => NADH [cytosol] + 3.8 H+ [cytosol] + 2-Demethylmenaquinone 8 [cytosol]. NADH dehydrogenase (demethylmenaquinone-8 & 2.8 protons) (EC 1.6.5.3), no gene assigned.
- TTP [extracellular space] => TTP [cytosol]. dTTP reversible uniport, no gene assigned.
- H2O [cytosol] + ATP [cytosol] + Spermidine [extracellular space] => ADP [cytosol] + Phosphate [cytosol] + H+ [cytosol] + Spermidine [cytosol]. spermidine transport via ABC system (EC 3.6.3.31), no gene assigned.
- L-Arginine [extracellular space] + H+ [extracellular space] => L-Arginine [cytosol] + H+ [cytosol]. ARGt2, no gene assigned.
- Ca2+ [extracellular space] + Na+ [cytosol] => Ca2+ [cytosol] + Na+ [extracellular space]. calcium / sodium antiporter (1:1), no gene assigned.
- H2O [cytosol] + ATP [cytosol] + Gly-Gln [extracellular space] => ADP [cytosol] + Phosphate [cytosol] + H+ [cytosol] + Gly-Gln [cytosol]. oligopeptide-transporting ATPase (EC 3.6.3.23, 3.A.1.5.-), no gene assigned.
- H+ [extracellular space] + Riboflavin [extracellular space] => H+ [cytosol] + Riboflavin [cytosol]. riboflavin transport in via proton symport, no gene assigned.
- H2O [cytosol] + ATP [cytosol] + Heme [extracellular space] => ADP [cytosol] + Phosphate [cytosol] + Heme [cytosol] + H+ [cytosol]. Heme transport via ABC system, no gene assigned.
- H+ [extracellular space] + L-Histidine [extracellular space] => H+ [cytosol] + L-Histidine [cytosol]. HISt2, no gene assigned.
- H+ [extracellular space] + Thiamin [extracellular space] => Thiamin [cytosol] + H+ [cytosol]. Thiamine transporter, no gene assigned.
- L-Lysine [extracellular space] + H+ [extracellular space] => L-Lysine [cytosol] + H+ [cytosol]. L-lysine transport in via proton symport (periplasm), no gene assigned.
- H+ [extracellular space] + Chorismate [extracellular space] => Chorismate [cytosol] + H+ [cytosol]. chorismate transport in/out via proton symport, no gene assigned.
- L-Tryptophan [extracellular space] + H+ [extracellular space] => L-Tryptophan [cytosol] + H+ [cytosol]. L-tryptophan transport in via proton symport (EC 2.A.3.1.-), no gene assigned.
- NADP [extracellular space] => NADP [cytosol]. NADP transporter, no gene assigned.
- H+ [extracellular space] + BET [extracellular space] => H+ [cytosol] + BET [cytosol]. Glycine betaine transport via proton symport, reversible (EC 2.A.1.6.-), no gene assigned.
- Mn2+ [extracellular space] + H+ [extracellular space] => Mn2+ [cytosol] + H+ [cytosol]. manganese transport in via proton symport (EC 2.A.55.-.-), no gene assigned.
- Co2+ [extracellular space] => Co2+ [cytosol]. cobalt (Co+2) transport via diffusion (extracellular to periplasm), no gene assigned.
- H2O [cytosol] + ATP [cytosol] + Ala-Leu [extracellular space] => ADP [cytosol] + Phosphate [cytosol] + H+ [cytosol] + Ala-Leu [cytosol]. oligopeptide-transporting ATPase (EC 3.6.3.23, 3.A.1.5.-), no gene assigned.
- H+ [extracellular space] + 8-Amino-7-oxononanoate [extracellular space] => H+ [cytosol] + 8-Amino-7-oxononanoate [cytosol]. Transport of 8-amino-7-oxononanoate, extracellular, no gene assigned.
- dATP [extracellular space] => dATP [cytosol]. Dinucleoside transport (dATP), no gene assigned.
- Phosphate [cytosol] + 3 Na+ [cytosol] => Phosphate [extracellular space] + 3 Na+ [extracellular space]. phosphate transport in/out via three Na+ symporter (EC 2.A.58.-.-), no gene assigned.
- H2O [cytosol] + ATP [cytosol] + gly-pro-L [extracellular space] => ADP [cytosol] + Phosphate [cytosol] + H+ [cytosol] + gly-pro-L [cytosol]. Dipeptide transport via ABC system (gly-pro-L) (EC 3.A.1.5.-), no gene assigned.
- H+ [extracellular space] + L-Tyrosine [extracellular space] => H+ [cytosol] + L-Tyrosine [cytosol]. TYRt6 (EC 2.A.3.1.-), no gene assigned.
- K+ [extracellular space] + Na+ [cytosol] => K+ [cytosol] + Na+ [extracellular space]. potassium sodium antiporter, no gene assigned.
- H2O [cytosol] + ATP [cytosol] + meso-2,6-Diaminopimelate [extracellular space] => ADP [cytosol] + Phosphate [cytosol] + H+ [cytosol] + meso-2,6-Diaminopimelate [cytosol]. M-diaminopimelic acid ABC transport (periplasm) (EC 7.4.2.-), no gene assigned.
- H+ [extracellular space] + L-Valine [extracellular space] => H+ [cytosol] + L-Valine [cytosol]. L-valine transport in via proton symport, no gene assigned.
- H+ [extracellular space] + Folate [extracellular space] => H+ [cytosol] + Folate [cytosol]. folate transport via proton simport, no gene assigned.
- L-Phenylalanine [extracellular space] + H+ [extracellular space] => L-Phenylalanine [cytosol] + H+ [cytosol]. PHEt6 (EC 2.A.3.1.-), no gene assigned.
- 1,2-Diacyl-sn-glycerol dioctadecanoyl [extracellular space] => 1,2-Diacyl-sn-glycerol dioctadecanoyl [cytosol]. 1,2 diacylglycerol transport via flipping (periplasm to cytoplasm, n-C18:0), no gene assigned.
- H2O [cytosol] + ATP [cytosol] + GSH [extracellular space] => ADP [cytosol] + Phosphate [cytosol] + GSH [cytosol] + H+ [cytosol]. Reduced glutathione via ABC system (periplasm) (EC 7.4.2.i), no gene assigned.
- H2O [cytosol] + ATP [cytosol] + Ciliatine [extracellular space] => Ciliatine [cytosol] + ADP [cytosol] + Phosphate [cytosol] + H+ [cytosol]. 2-Aminoethylphosphonate transport via ABC system, no gene assigned.
- H+ [cytosol] + 2 Cl- [extracellular space] => H+ [extracellular space] + 2 Cl- [cytosol]. Chloride/proton antiport, no gene assigned.
- 2 H+ [cytosol] + Mg [extracellular space] => 2 H+ [extracellular space] + Mg [cytosol]. magnesium (Mg+2) transport in/out via proton antiport (periplasm), no gene assigned.
- H+ [cytosol] + fe3 [extracellular space] => H+ [extracellular space] + fe3 [cytosol]. TRANS-RXNBWI-115525, no gene assigned.
- H+ [extracellular space] + Fe2+ [extracellular space] => H+ [cytosol] + Fe2+ [cytosol]. Transport of Fe2+, no gene assigned.
- Cu2+ [extracellular space] + H2O [cytosol] + ATP [cytosol] => Cu2+ [cytosol] + ADP [cytosol] + Phosphate [cytosol] + H+ [cytosol]. Copper transport via ABC system, encoded by OKZ56829.1 or OKZ56928.1 or OKZ56899.1 or OKZ56896.1 or OKZ56898.1.
- H2O [cytosol] + ATP [cytosol] + Cu2+ [cytosol] => ADP [cytosol] + Phosphate [cytosol] + Cu2+ [extracellular space] + H+ [cytosol]. Copper-transporting ATPase (EC 3.6.3.-, 3.6.3.4, 3.A.3.-.-), encoded by OKZ56829.1 or OKZ56928.1 or OKZ56899.1 or OKZ56896.1 or OKZ56898.1.
- cytochrome-aa-red [cytosol] + 0.5 O2 [cytosol] + 4 H+ [cytosol] => cytochrome-aa-ox [cytosol] + H2O [cytosol] + 2 H+ [extracellular space]. cytochrome-aa oxidase (2 protons translocated), no gene assigned.
- Menaquinol 8 [cytosol] + cytochrome-aa-ox [cytosol] => 2 H+ [extracellular space] + Menaquinone 8 [cytosol] + cytochrome-aa-red [cytosol]. cytochrome-aa reductase (menaquinol: 2 protons), no gene assigned.

Subsystem: Transport